A KEGG organism pathway
Organism: Xanthomonas sp. SI (Prokaryotes > Bacteria > other Gammaproteobacteria > Xanthomonas)
Genes are placed on KEGG's reference pathway by orthology. The organism may not use every step.
Only part of this genome's gene assignments is listed here.

## Reactions
- 2-Hydroxy-2,4-pentadienoate => 4-Hydroxy-2-oxopentanoate. 2-Hydroxy-2,4-pentadienoate + H2O <=> 4-Hydroxy-2-oxopentanoate (R02601, EC 4.2.1.80). Catalysed by 2-keto-4-pentenoate hydratase: HEP75_00085.
- 2-Oxo-2,3-dihydrofuran-5-acetate => 3-Oxoadipate. 2-Oxo-2,3-dihydrofuran-5-acetate + H2O <=> 3-Oxoadipate (R02991, EC 3.1.1.24). Catalysed by 3-oxoadipate enol-lactonase: HEP75_00322.
- 2-Carboxy-2,5-dihydro-5-oxofuran-2-acetate => 2-Oxo-2,3-dihydrofuran-5-acetate. 2-Carboxy-2,5-dihydro-5-oxofuran-2-acetate <=> 2-Oxo-2,3-dihydrofuran-5-acetate + CO2 (R03470, EC 4.1.1.44). Catalysed by 4-carboxymuconolactone decarboxylase: HEP75_00457.
- epsilon-Caprolactone => 6-Hydroxyhexanoic acid. epsilon-Caprolactone + H2O <=> 6-Hydroxyhexanoic acid (R03751, EC 3.1.1.17). Catalysed by gluconolactonase: HEP75_04289.
- 1-Hydroxymethylnaphthalene => 1-Naphthaldehyde. 1-Hydroxymethylnaphthalene + NAD+ <=> 1-Naphthaldehyde + NADH + H+ (R06917, EC 1.1.1.1). Catalysed by S-(hydroxymethyl)glutathione dehydrogenase / alcohol dehydrogenase: HEP75_00788, adhC (HEP75_03457); alcohol dehydrogenase, propanol-preferring: HEP75_00033.
- (2-Naphthyl)methanol => 2-Naphthaldehyde. (2-Naphthyl)methanol + NAD+ <=> 2-Naphthaldehyde + NADH + H+ (R06927, EC 1.1.1.1). Catalysed by S-(hydroxymethyl)glutathione dehydrogenase / alcohol dehydrogenase: HEP75_00788, adhC; alcohol dehydrogenase, propanol-preferring: HEP75_00033.

This pathway is Degradation of aromatic compounds - Xanthomonas sp. SI.
KEGG pathway xai01220
Class: Pathway map
